3-phenylpropanoate and 3-(3-hydroxyphenyl)propanoate degradation to 2-hydroxypentadienoate in an organism or community that the file does not name
Subsystem of output_orthofinder_from_IAI1 (PaulineGHG/aucomana), a genome-scale metabolic model of an organism or community that the file does not name. It holds 5 reactions and 7 genes.

1. 3-phenylpropionate dioxygenase (HCAMULTI-RXN)
   3-phenylpropanoate + NADH + dioxygen + H+ → 3-(5,6-dihydroxycyclohexa-1,3-dien-1-yl)propanoate + NAD+  (cytosol)
   Genes: (CP000802_1_2680) or (CP000802_1_2679) or (CP000802_1_2681)

2. 2,3-dihydroxy-2,3-dihydrophenylpropionate dehydrogenase (PHENPRODIOLDEHYDROG-RXN)
   3-(5,6-dihydroxycyclohexa-1,3-dien-1-yl)propanoate + NAD+ → H+ + 3-(2,3-dihydroxyphenyl)propanoate + NADH  (cytosol)
   Genes: CP000802_1_2682

3. 2,3-dihydroxyphenylpropionate 1,2-dioxygenase (1.13.11.16-RXN)
   3-(2,3-dihydroxyphenyl)propanoate + dioxygen → (2Z,4E)-2-hydroxy-6-oxonona-2,4-diene-1,9-dioate + H+  (cytosol)
   Genes: CP000802_1_0412

4. 2-hydroxy-6-ketonona-2,4-dienedioic acid hydrolase (MHPCHYDROL-RXN)
   (2Z,4E)-2-hydroxy-6-oxonona-2,4-diene-1,9-dioate + H2O → H+ + (2Z)-2-hydroxypenta-2,4-dienoate + succinate  (cytosol)
   Genes: CP000802_1_0413

5. 3-(3-hydroxyphenyl)propionate hydroxylase (MHPHYDROXY-RXN)
   H+ + 3-(3-hydroxyphenyl)propanoate + NADH + dioxygen → 3-(2,3-dihydroxyphenyl)propanoate + H2O + NAD+  (cytosol)
   Genes: CP000802_1_0411